A KEGG organism pathway
Organism: Sinorhizobium meliloti RMO17 (Prokaryotes > Bacteria > Alphaproteobacteria > Sinorhizobium)
Derived from the reference map by orthology, which does not show that the pathway is active here.

Reaction sequence 1:
Step 1: Sulfate => Adenylyl sulfate. ATP + Sulfate <=> Diphosphate + Adenylyl sulfate (R00529, EC 2.7.7.4). Catalysed by bifunctional enzyme CysN/CysC: DU99_23325, DU99_29735; sulfate adenylyltransferase subunit 1: DU99_04870; sulfate adenylyltransferase subunit 2: DU99_04875, DU99_23330, DU99_29740.
Step 2: Adenylyl sulfate => 3'-Phosphoadenylyl sulfate. ATP + Adenylyl sulfate <=> ADP + 3'-Phosphoadenylyl sulfate (R00509, EC 2.7.1.25). Catalysed by bifunctional enzyme CysN/CysC: DU99_23325, DU99_29735.
Step 3: 3'-Phosphoadenylyl sulfate => Sulfite. Thioredoxin + 3'-Phosphoadenylyl sulfate <=> Thioredoxin disulfide + Sulfite + Adenosine 3',5'-bisphosphate (R02021, EC 1.8.4.8). Catalysed by phosphoadenosine phosphosulfate reductase: DU99_04880.
Step 4: Sulfite => Hydrogen sulfide. Hydrogen sulfide + 3 NADP+ + 3 H2O <=> Sulfite + 3 NADPH + 3 H+ (R00858, EC 1.8.1.2). Catalysed by sulfite reductase (NADPH) hemoprotein beta-component: DU99_07715.

Further reactions:
Thiosulfate => Tetrathionate. 2 Thiosulfate + 2 Ferricytochrome c <=> Tetrathionate + 2 Ferrocytochrome c (R00029, EC 1.8.2.2). Catalysed by thiosulfate dehydrogenase: DU99_20775.
Thiosulfate => Sulfate. Thiosulfate + 5 H2O + 8 Ferricytochrome c <=> 2 Sulfate + 8 Ferrocytochrome c + 10 H+ (R10151). Catalysed by sulfur-oxidizing protein SoxY: DU99_20755, DU99_32500; sulfur-oxidizing protein SoxZ: DU99_20760.
Hydrogen sulfide => Sulfur. Hydrogen sulfide + 2 Ferricytochrome c <=> Sulfur + 2 Ferrocytochrome c + 2 H+ (R09499, EC 1.8.2.3). Catalysed by sulfide dehydrogenase [flavocytochrome c] flavoprotein chain: DU99_20770.
Hydrogen sulfide => L-Cysteine. O-Acetyl-L-serine + Hydrogen sulfide <=> L-Cysteine + Acetate (R00897, EC 2.5.1.47). Catalysed by cysteine synthase: DU99_01830, DU99_08835.

The pathway described above: Sulfur cycle - Sinorhizobium meliloti RMO17
KEGG pathway smer01320
Class: Pathway map

Sulfur is one of the six most common chemical elements CHNOPS that constitute living organisms. This map shows a biogeochemical cycle of sulfur compounds and how different microorganisms are responsible for chemical transformations under different environments including atmospheric, hydrospheric and lithospheric environments. Details of chemical reactions and responsible enzymes are shown in map00920 for Sulfur metabolism. Here chemical transformations are represented by KEGG modules, including sulfur reduction from elemental sulfur to hydrogen sulfide by sulfur-reducing bacteria and archaea, sulfide oxidation from hydrogen sulfide to elemental sulfur by sulfur-oxidizing phototrophs, sulfur oxidataion from thiosulfate to sulfate by sulfur-oxidizing chemotrophs, dissimilatory sulfate reduction by sulfate-reducing bacteria and archaea, and assimilatory sulfate reduction by both prokaryotes and eukaryotes excluding animals.

Modules complete in this genome:
Cysteine biosynthesis, serine => cysteine (M00021)
